ecoli_k12-draft (kshitijtandon/fisabio-gapseq-workshop): pyrimidine deoxyribonucleotides dephosphorylation
Organism: an organism or community that the file does not name
15 reactions and 5 genes.

1. NAD+ phosphohydrolase (rxn00076_c0), EC 3.6.1.22
   H2O + NAD => 2 H+ + AMP + Nicotinamide ribonucleotide  (cytosol)
   Genes: NP_416754.1 or NP_417261.1 or NP_417714.1 or NP_418097.2 or YP_026280.1
   KEGG R00103; MetaNetX MNXR101861

2. FAD nucleotidohydrolase (rxn00121_c0), EC 3.6.1.9, 3.6.1.19
   H2O + FAD => 2 H+ + AMP + FMN  (cytosol)
   Genes: NP_416754.1 or NP_417261.1 or NP_417714.1 or NP_418097.2
   KEGG R00160; MetaNetX MNXR99209

3. UDP-glucose glucophosphohydrolase (rxn00212_c0), EC 3.6.1.9, 3.6.1.19
   H2O + UDP-glucose => 2 H+ + UMP + Glucose-1-phosphate  (cytosol)
   Genes: NP_416754.1 or NP_417261.1 or NP_417714.1 or NP_418097.2
   MetaNetX MNXR105070

4. GTP diphosphohydrolase (diphosphate-forming) (rxn00301_c0), EC 3.6.1.9, 3.6.1.19
   H2O + GTP => PPi + 2 H+ + GMP  (cytosol)
   Genes: NP_416754.1 or NP_417261.1 or NP_417714.1 or NP_418097.2
   KEGG R00426; MetaNetX MNXR102052

5. 3'-phosphoadenylyl-sulfate sulfohydrolase (rxn00359_c0), EC 3.6.1.9, 3.6.1.19
   H2O + 3-phosphoadenylylsulfate => 2 H+ + Adenosine 3-5-bisphosphate + Sulfate  (cytosol)
   Genes: NP_416754.1 or NP_417261.1 or NP_417714.1 or NP_418097.2
   KEGG R00507; MetaNetX MNXR102378

6. Uridine triphosphate pyrophosphohydrolase (rxn00463_c0), EC 3.6.1.9, 3.6.1.19
   H2O + UTP => PPi + 2 H+ + UMP  (cytosol)
   Genes: NP_416754.1 or NP_417261.1 or NP_417714.1 or NP_418097.2
   KEGG R00662; MetaNetX MNXR102055

7. Inosine 5'-triphosphate pyrophosphohydrolase (rxn00514_c0), EC 3.6.1.9, 3.6.1.19
   H2O + ITP => PPi + 2 H+ + IMP  (cytosol)
   Genes: NP_416754.1 or NP_417261.1 or NP_417714.1 or NP_418097.2
   KEGG R00720; MetaNetX MNXR102056

8. 2'-Deoxyguanosine 5'-triphosphate diphosphohydrolase (rxn01351_c0), EC 3.6.1.9, 3.6.1.19
   H2O + dGTP => PPi + 2 H+ + dGMP  (cytosol)
   Genes: NP_416754.1 or NP_417261.1 or NP_417714.1 or NP_418097.2
   KEGG R01855; MetaNetX MNXR102049

9. dUTP nucleotidohydrolase (rxn01519_c0), EC 3.6.1.9, 3.6.1.19
   H2O + dUTP => PPi + 2 H+ + dUMP  (cytosol)
   Genes: NP_416754.1 or NP_417261.1 or NP_417714.1 or NP_418097.2
   KEGG R02100; MetaNetX MNXR97822

10. XTP pyrophosphohydrolase (rxn01962_c0), EC 3.6.1.9, 3.6.1.19
   H2O + XTP => PPi + 2 H+ + XMP  (cytosol)
   Genes: NP_416754.1 or NP_417261.1 or NP_417714.1 or NP_418097.2
   KEGG R02720; MetaNetX MNXR102051

11. Deamino-NAD+ nucleotidohydrolase (rxn02154_c0), EC 3.6.1.22
   H2O + Deamido-NAD => 2 H+ + AMP + Nicotinate ribonucleotide  (cytosol)
   Genes: NP_416754.1 or NP_417261.1 or NP_417714.1 or NP_418097.2 or YP_026280.1
   KEGG R03004; MetaNetX MNXR97624

12. Dephospho-CoA nucleotidohydrolase (rxn02176_c0), EC 3.6.1.9, 3.6.1.19
   H2O + Dephospho-CoA => 2 H+ + AMP + Phosphopantetheine  (cytosol)
   Genes: NP_416754.1 or NP_417261.1 or NP_417714.1 or NP_418097.2
   KEGG R03036; MetaNetX MNXR97763

13. 2'-Deoxyinosine-5'-triphosphate pyrophosphohydrolase (rxn02518_c0), EC 3.6.1.9, 3.6.1.19
   H2O + dITP => PPi + 2 H+ + dIMP  (cytosol)
   Genes: NP_416754.1 or NP_417261.1 or NP_417714.1 or NP_418097.2
   KEGG R03531; MetaNetX MNXR102050

14. Dinucleotide nucleotidohydrolase (rxn05763_c0), EC 3.6.1.9, 3.6.1.19
   H2O + Dinucleotide => 2 Mononucleotide  (cytosol)
   Genes: NP_416754.1 or NP_417261.1 or NP_417714.1 or NP_418097.2
   KEGG R00056; MetaNetX MNXR106363

15. inosine triphosphate pyrophosphatase (rxn11771_c0), EC 3.6.1.9, 3.6.1.19
   H2O + 6-Thioinosine-5'-triphosphate => PPi + H+ + 6-Thioinosine 5'-monophosphate  (cytosol)
   Genes: NP_416754.1 or NP_417261.1 or NP_417714.1 or NP_418097.2
   KEGG R08243; MetaNetX MNXR111800

Genes: NP_416754.1, NP_417261.1, NP_417714.1, NP_418097.2, YP_026280.1